Synthesis and degradation of ketone bodies in Shigella flexneri 2a str. 2457T
Subsystem of Path2Models BMID000000140769, a genome-scale metabolic model of Shigella flexneri 2a str. 2457T. It holds 1 reaction and 1 gene.
The model assigns no subsystems; reactions are grouped by the KEGG pathway of their KEGG reaction, so a group may be only a fragment of its pathway. Arrows are two-way because the pipeline did not curate directions.

1. Acetyl-CoA:acetyl-CoA C-acetyltransferase (MNXR341_i), EC 2.3.1.16, 2.3.1.9
   CoA + acetoacetyl-CoA(4-) <=> 2 acetyl-CoA(4-)  (intracellular)
   Genes: S3052
   KEGG R00238